One subsystem of JX_bin_33_pep (JianfengLiu1/Biohydrogen_GEMs_iMeta), a genome-scale metabolic model of an organism or community that the file does not name: 3 reactions and 1 gene.
The model file names no subsystems; reactions are grouped by the subsystem or pathway that their identifiers have in BiGG, VMH, KEGG or MetaCyc, so a group may be only a fragment of its pathway.

reaction | equation | compartment | EC | gene rule | PMID
CT6PT | CTP + D-Tagatose 6-phosphate -> CDP + H+ + D-Tagatose 1,6-biphosphate | cytosol | - | JX_bin_33_GM000310 | -
Galactose 1 phosphate uridylyltransferase | Alpha-D-Galactose 1-phosphate + H+ + UTP <-> Diphosphate + UDPgalactose | cytosol | 2.7.7.10, 2.7.7.64 | - | -
UT6PT | D-Tagatose 6-phosphate + UTP -> H+ + D-Tagatose 1,6-biphosphate + UDP | cytosol | - | JX_bin_33_GM000310 | -

Subsystem: Galactose metabolism